Lipopolysaccharide biosynthesis in Escherichia coli O104 H4 str 04 8351
Subsystem of AGORA2 Escherichia coli O104 H4 str 04 8351, a genome-scale metabolic model of Escherichia coli O104 H4 str 04 8351, version 2.01. It holds 31 reactions and 32 genes.

1. Glucosyltransferase IV, reversible (GLCTR4r), EC 2.4.1.-
   phosphate + Sucrose <-> D-Fructose + D-Glucose 1-phosphate  (cytosol)
   Genes: WP_000810500.1
   MetaNetX MNXR79288

2. 3-deoxy-D-manno-octulosonic-acid 8-phosphate synthease, reversible (KDOPSr), EC 2.5.1.55
   D-Arabinose 5-phosphate + H2O + Phosphoenolpyruvate <-> 3-Deoxy-D-manno-octulosonate 8-phosphate + phosphate  (cytosol)
   Genes: EUDG_RS23860
   MetaNetX MNXR3176

3. 3-deoxy-manno-octulosonate-8-phosphatase (KDOPP), EC 3.1.3.45
   H2O + 3-Deoxy-D-manno-octulosonate 8-phosphate -> 3-Deoxy-D-manno-2-octulosonate + phosphate  (cytosol)
   Genes: EUDG_RS12590
   MetaNetX MNXR3175

4. 3-deoxy-manno-octulosonate cytidylyltransferase (KDOCT2), EC 2.7.7.38
   CTP + 3-Deoxy-D-manno-2-octulosonate -> CMP-3-deoxy-D-manno-octulosonate + Diphosphate  (cytosol)
   Genes: (WP_000011590.1 or EUDG_RS01845) or (EUDG_RS22735 or EUDG_RS05615 or WP_000922446.1)
   MetaNetX MNXR69298

5. 3-deoxy-D-manno-octulosonic acid transferase (CDOSKT), EC 2.4.99.13
   CMP-3-deoxy-D-manno-octulosonate + KDO-lipid IV(A) <-> CMP + H+ + KDO(2)-lipid IV(A)  (cytosol)
   MetaNetX MNXR3620

6. Endotoxin Synthesis (lauroyl transferase) (EDTXS1), EC 2.3.1.-
   Dodecanoyl-ACP (n-C12:0ACP) + KDO(2)-lipid IV(A) -> acyl carrier protein + KDO(2)-lipid IV(A) with laurate  (cytosol)
   Genes: EUDG_RS20280 or EUDG_RS24545 or EUDG_RS06885 or WP_000183365.1 or EUDG_RS16925
   MetaNetX MNXR37169

7. Endotoxin Synthesis (myristoyl transferase) (EDTXS2), EC 2.3.1.-
   KDO(2)-lipid IV(A) with laurate + Myristoyl-ACP (n-C14:0ACP) -> acyl carrier protein + KDO(2)-lipid (A)  (cytosol)
   MetaNetX MNXR26675

8. heptosyltransferase I (LPS core synthesis) (HEPT1), EC 2.4.1.-
   ADP-L-glycero-D-manno-heptose + KDO(2)-lipid (A) -> ADP + H+ + heptosyl-kdo2-lipidA  (cytosol)
   Genes: EUDG_RS10425
   MetaNetX MNXR2941

9. heptosyltransferase II (LPS core synthesis) (HEPT2), EC 2.4.1.-
   ADP-L-glycero-D-manno-heptose + heptosyl-kdo2-lipidA -> ADP + H+ + heptosyl-heptosyl-kdo2-lipidA  (cytosol)
   Genes: EUDG_RS10430
   MetaNetX MNXR2942

10. LPS heptose kinase I (LPS core synthesis) (HEPK1), EC 2.7.1.166
   ATP + heptosyl-heptosyl-kdo2-lipidA -> ADP + H+ + phospho-heptosyl-heptosyl-kdo2-lipidA  (cytosol)
   Genes: EUDG_RS10395
   MetaNetX MNXR69227

11. heptosyltransferase III (LPS core synthesis) (HEPT3), EC 2.4.1.-
   ADP-L-glycero-D-manno-heptose + phospho-heptosyl-heptosyl-kdo2-lipidA -> ADP + H+ + heptosyl-phospho-heptosyl-heptosyl-kdo2-lipidA  (cytosol)
   Genes: EUDG_RS10385
   MetaNetX MNXR83108

12. LPS heptose kinase II (LPS core synthesis) (HEPK2), EC 2.7.1.167
   ATP + heptosyl-phospho-heptosyl-heptosyl-kdo2-lipidA -> ADP + H+ + phospho-heptosyl-phospho-heptosyl-heptosyl-kdo2-lipidA  (cytosol)
   Genes: EUDG_RS10405
   MetaNetX MNXR69228

13. 3-deoxy-D-manno-octulosonic acid transferase III (LPS core biosynthesis) (MOAT3C), EC 2.4.99.12
   CMP-3-deoxy-D-manno-octulosonate + phospho-heptosyl-phospho-heptosyl-heptosyl-kdo2-lipidA -> CMP + H+ + kdo-phospho-heptosyl-phospho-heptosyl-heptosyl-kdo2-lipidA  (cytosol)
   MetaNetX MNXR69478

14. rhamnosyltransferase I (LPS core biosynthesis) (RHAT1), EC 2.4.1.-
   dTDP-L-rhamnose + kdo-phospho-heptosyl-phospho-heptosyl-heptosyl-kdo2-lipidA -> dTDP + H+ + inner core oligosaccharide lipid A (E coli)  (cytosol)
   MetaNetX MNXR94267

15. glucosyltransferase I (LPS core synthesis) (GLCTR1), EC 2.4.1.-
   inner core oligosaccharide lipid A (E coli) + UDPglucose -> glucosyl-inner core oligosaccharide lipid A + H+ + UDP  (cytosol)
   Genes: EUDG_RS10390
   MetaNetX MNXR94192

16. galactosyltransferase I (LPS core synthesis) (GALT1), EC 2.4.1.-
   glucosyl-inner core oligosaccharide lipid A + UDPglucose -> galactosyl-glucosyl-inner core oligosaccharide lipid A + H+ + UDP  (cytosol)
   MetaNetX MNXR69104

17. glucosyltransferase II (LPS core synthesis) (GLCTR2), EC 2.4.1.-
   galactosyl-glucosyl-inner core oligosaccharide lipid A + UDPglucose -> glucosyl-galactosyl-glucosyl-inner core oligosaccharide lipid A + H+ + UDP  (cytosol)
   Genes: EUDG_RS10400
   MetaNetX MNXR69158

18. glucosyltransferase III (LPS core synthesis) (GLCTR3), EC 2.4.1.-
   glucosyl-galactosyl-glucosyl-inner core oligosaccharide lipid A + UDPglucose -> glucosyl-glucosyl-galactosyl-glucosyl-inner core oligosaccharide lipid A + H+ + UDP  (cytosol)
   MetaNetX MNXR69159

19. heptosyltransferase IV (LPS core synthesis) (HEPT4), EC 2.4.1.56
   ADP-L-glycero-D-manno-heptose + glucosyl-glucosyl-galactosyl-glucosyl-inner core oligosaccharide lipid A -> ADP + core oligosaccharide lipid A + H+  (cytosol)
   Genes: EUDG_RS10415
   MetaNetX MNXR83109

20. 3-deoxy-D-manno-octulosonic acid transferase (MOAT), EC 2.4.99.12
   CMP-3-deoxy-D-manno-octulosonate + 2,3,23-Tetrakis(beta-hydroxymyristoyl)-D-glucosaminyl-1,6-beta-D-glucosamine 1,4-bisphosphate -> CMP + H+ + KDO-lipid IV(A)  (cytosol)
   MetaNetX MNXR3619

21. sedoheptulose 7-phosphate isomerase (reversible) (S7PIr), EC 5.3.1.-
   Sedoheptulose 7-phosphate <-> D-Glycero-D-manno-heptose 7-phosphate  (cytosol)
   MetaNetX MNXR19002

22. D-glycero-D-manno-heptose 7-phosphate kinase (GMHEPK), EC 2.7.1.167, 2.7.7.70
   ATP + D-Glycero-D-manno-heptose 7-phosphate -> ADP + D-Glycero-D-manno-heptose 1,7-bisphosphate + H+  (cytosol)
   MetaNetX MNXR58824

23. D-glycero-D-manno-heptose 1,7-bisphosphate phosphatase (GMHEPPA), EC 3.1.3.82, 3.1.3.83
   D-Glycero-D-manno-heptose 1,7-bisphosphate + H2O -> D-Glycero-D-manno-heptose 1-phosphate + phosphate  (cytosol)
   Genes: EUDG_RS05480 or WP_001299673.1
   MetaNetX MNXR2786

24. D-glycero-D-manno-hepose 1-phosphate adenyltransferase (GMHEPAT), EC 2.7.1.167, 2.7.7.70
   ATP + D-Glycero-D-manno-heptose 1-phosphate + H+ -> ADP-D-glycero-D-manno-heptose + Diphosphate  (cytosol)
   MetaNetX MNXR74523

25. ADP-D-glycero-D-manno-heptose epimerase (AGMHE), EC 5.1.3.20
   ADP-D-glycero-D-manno-heptose -> ADP-L-glycero-D-manno-heptose  (cytosol)
   Genes: EUDG_RS10435
   MetaNetX MNXR74422

26. dTDP-4-dehydrorhamnose reductase, reversible (TDPDRRr), EC 1.1.1.133
   dTDP-4-dehydro-6-deoxy-L-mannose(2-) + H+ + NADPH <-> dTDP-L-rhamnose + NADP+  (cytosol)
   MetaNetX MNXR69950

27. UDP-3-O-acetylglucosamine deacetylase (UHGADA), EC 3.5.1.108
   H2O + UDP-3-O-(3-hydroxytetradecanoyl)-N-acetylglucosamine -> Acetate + UDP-3-O-(3-hydroxytetradecanoyl)-D-glucosamine  (cytosol)
   Genes: WP_000595482.1 or EUDG_RS05990
   MetaNetX MNXR56025

28. UDP-3-O-(3-hydroxymyristoyl)glucosamine acyltransferase (U23GAAT), EC 2.3.1.191
   (R)-3-Hydroxytetradecanoyl-[acyl-carrier protein] + UDP-3-O-(3-hydroxytetradecanoyl)-D-glucosamine -> acyl carrier protein + H+ + UDP-2,3-bis(3-hydroxytetradecanoyl)glucosamine  (cytosol)
   Genes: EUDG_RS05595
   MetaNetX MNXR38093

29. Lipid A disaccaride synthase (LPADSS), EC 2.4.1.182
   2,3-Bis(3-hydroxytetradecanoyl)-beta-D-glucosaminyl 1-phosphate + UDP-2,3-bis(3-hydroxytetradecanoyl)glucosamine -> H+ + Lipid A Disaccharide + UDP  (cytosol)
   Genes: EUDG_RS05580 or WP_000139667.1
   MetaNetX MNXR55674

30. Tetraacyldisaccharide 4kinase (TDSK), EC 2.7.1.130
   ATP + Lipid A Disaccharide -> ADP + H+ + 2,3,23-Tetrakis(beta-hydroxymyristoyl)-D-glucosaminyl-1,6-beta-D-glucosamine 1,4-bisphosphate  (cytosol)
   Genes: WP_000570540.1 or EUDG_RS01860
   MetaNetX MNXR5010

31. UDP-sugar hydrolase (USHD), EC 3.6.1.45
   H2O + UDP-2,3-bis(3-hydroxytetradecanoyl)glucosamine -> 2 H+ + 2,3-Bis(3-hydroxytetradecanoyl)-beta-D-glucosaminyl 1-phosphate + UMP  (cytosol)
   Genes: EUDG_RS03925
   MetaNetX MNXR5314

Genes: EUDG_RS10435, EUDG_RS20280, EUDG_RS24545, EUDG_RS06885, WP_000183365.1, EUDG_RS16925, EUDG_RS10390, EUDG_RS10400, WP_000810500.1, EUDG_RS05480, WP_001299673.1, EUDG_RS10395, EUDG_RS10405, EUDG_RS10425, EUDG_RS10430, EUDG_RS10385, EUDG_RS10415, WP_000011590.1, EUDG_RS01845, EUDG_RS22735, EUDG_RS05615, WP_000922446.1, EUDG_RS12590, EUDG_RS23860, EUDG_RS05580, WP_000139667.1, WP_000570540.1, EUDG_RS01860, EUDG_RS05595, WP_000595482.1, EUDG_RS05990, EUDG_RS03925